A KEGG organism pathway
Organism: Streptococcus iners (Prokaryotes > Bacteria > Bacilli > Streptococcus)
Derived from the reference map by orthology, which does not show that the pathway is active here.
Only part of this genome's gene assignments is listed here. (part 3 of 3)

[Further reactions]
  Phosphoenolpyruvate <=> Pyruvate. Nucleoside triphosphate + Pyruvate <=> NDP + Phosphoenolpyruvate (R02320, EC 2.7.1.40). Catalysed by pyruvate kinase: pyk.
  L-Threonine O-3-phosphate <=> D-1-Aminopropan-2-ol O-phosphate. L-Threonine O-3-phosphate <=> D-1-Aminopropan-2-ol O-phosphate + CO2 (R06530, EC 4.1.1.81). Catalysed by threonine-phosphate decarboxylase: cobD (PW252_06795).
  2-Oxoglutarate <=> Succinyl-CoA. 2-Oxoglutarate + CoA + NAD+ <=> Succinyl-CoA + CO2 + NADH + H+ (R08549, EC 1.2.1.105). Catalysed by dihydrolipoyl dehydrogenase: lpdA.
  GTP <=> Guanosine 3'-diphosphate 5'-triphosphate. ATP + GTP <=> AMP + Guanosine 3'-diphosphate 5'-triphosphate (R00429, EC 2.7.6.5). Catalysed by GTP diphosphokinase / guanosine-3',5'-bis(diphosphate) 3'-diphosphatase: PW252_10715.
  Guanosine 3',5'-bis(diphosphate) <=> GDP. Guanosine 3',5'-bis(diphosphate) + H2O <=> GDP + Diphosphate (R00336, EC 3.1.7.2). Catalysed by GTP diphosphokinase / guanosine-3',5'-bis(diphosphate) 3'-diphosphatase: PW252_10715.
  GDP <=> GTP. GTP + Pyruvate <=> GDP + Phosphoenolpyruvate (R00430, EC 2.7.1.40). Catalysed by pyruvate kinase: pyk.
  Guanine <=> GMP. GMP + Diphosphate <=> Guanine + 5-Phospho-alpha-D-ribose 1-diphosphate (R01229, EC 2.4.2.8). Catalysed by hypoxanthine phosphoribosyltransferase: hpt (PW252_00065).
  Xanthine <=> Xanthosine 5'-phosphate. Xanthosine 5'-phosphate + Diphosphate <=> Xanthine + 5-Phospho-alpha-D-ribose 1-diphosphate (R02142, EC 2.4.2.8). Catalysed by hypoxanthine phosphoribosyltransferase: hpt.
  Xanthosine <=> Xanthine. Xanthosine + Orthophosphate <=> Xanthine + alpha-D-Ribose 1-phosphate (R02297, EC 2.4.2.1). Catalysed by purine-nucleoside phosphorylase: deoD.
  Deoxyguanosine <=> Guanine. Deoxyguanosine + Orthophosphate <=> Guanine + 2-Deoxy-D-ribose 1-phosphate (R01969, EC 2.4.2.1). Catalysed by purine-nucleoside phosphorylase: deoD.
  GTP <=> dGTP. GTP + Formate <=> dGTP + CO2 + H2O (R11633, EC 1.1.98.6). Catalysed by ribonucleoside-triphosphate reductase (formate): nrdD (PW252_10800).
  Tetrahydrofolate <=> Folinic acid. Folinic acid + L-Glutamate <=> Tetrahydrofolate + N-Formyl-L-glutamate (R03189, EC 2.1.2.5). Catalysed by glutamate formiminotransferase / 5-formyltetrahydrofolate cyclo-ligase: ftcD.
  Folinic acid <=> 5,10-Methenyltetrahydrofolate. ATP + Folinic acid + H+ <=> ADP + Orthophosphate + 5,10-Methenyltetrahydrofolate (R02301, EC 6.3.3.2). Catalysed by glutamate formiminotransferase / 5-formyltetrahydrofolate cyclo-ligase: ftcD.
  Tetrahydrofolate <=> 10-Formyltetrahydrofolate. L-Methionyl-tRNA + 10-Formyltetrahydrofolate <=> Tetrahydrofolate + N-Formylmethionyl-tRNA (R03940, EC 2.1.2.9). Catalysed by methionyl-tRNA formyltransferase: fmt (PW252_02105).
  Tetrahydrofolate <=> 5,10-Methenyltetrahydrofolate. 5'-Phosphoribosylglycinamide + 5,10-Methenyltetrahydrofolate + H2O <=> 5'-Phosphoribosyl-N-formylglycinamide + Tetrahydrofolate (R04326, EC 2.1.2.2). Catalysed by phosphoribosylglycinamide formyltransferase 1: purN.
  Adenosine <=> Adenine. Adenosine + Orthophosphate <=> Adenine + alpha-D-Ribose 1-phosphate (R01561, EC 2.4.2.1). Catalysed by purine-nucleoside phosphorylase: deoD.
  dATP <=> dADP. dATP + Pyruvate <=> dADP + Phosphoenolpyruvate (R01138, EC 2.7.1.40). Catalysed by pyruvate kinase: pyk.
  dADP <=> dAMP. ATP + dAMP <=> ADP + dADP (R01547, EC 2.7.4.3). Catalysed by adenylate kinase: PW252_00495.
  Deoxyadenosine <=> Deoxyinosine. Deoxyadenosine + H2O <=> Deoxyinosine + Ammonia (R02556, EC 3.5.4.4). Catalysed by adenosine deaminase: add.
  Deoxyadenosine <=> Adenine. Deoxyadenosine + Orthophosphate <=> Adenine + 2-Deoxy-D-ribose 1-phosphate (R02557, EC 2.4.2.1). Catalysed by purine-nucleoside phosphorylase: deoD.
  ATP <=> dATP. ATP + Formate <=> dATP + CO2 + H2O (R11634, EC 1.1.98.6). Catalysed by ribonucleoside-triphosphate reductase (formate): nrdD.
  Hypoxanthine <=> Deoxyinosine. Deoxyinosine + Orthophosphate <=> Hypoxanthine + 2-Deoxy-D-ribose 1-phosphate (R02748, EC 2.4.2.1). Catalysed by purine-nucleoside phosphorylase: deoD.
  IMP <=> Hypoxanthine. IMP + Diphosphate <=> Hypoxanthine + 5-Phospho-alpha-D-ribose 1-diphosphate (R01132, EC 2.4.2.8). Catalysed by hypoxanthine phosphoribosyltransferase: hpt.
  IMP <=> GMP. IMP + Ammonia + NADP+ <=> GMP + NADPH + H+ (R01134, EC 1.7.1.7). Catalysed by GMP reductase: guaC (PW252_05695).
  Dimethylallyl diphosphate <=> tRNA containing 6-isopentenyladenosine. Dimethylallyl diphosphate + tRNA adenine <=> Diphosphate + tRNA containing 6-isopentenyladenosine (R01122, EC 2.5.1.75). Catalysed by tRNA dimethylallyltransferase: miaA (PW252_04255).
  2-Oxobutanoate <=> Propanoyl-CoA. 2-Oxobutanoate + CoA <=> Propanoyl-CoA + Formate (R06987, EC 2.3.1.54). Catalysed by formate C-acetyltransferase: pflB.
  D-Fructose 1-phosphate <=> D-Fructose 1,6-bisphosphate. ATP + D-Fructose 1-phosphate <=> ADP + D-Fructose 1,6-bisphosphate (R13203, EC 2.7.1.56). Catalysed by 1-phosphofructokinase: pfkB (PW252_05730).
  D-Mannose <=> D-Mannose 6-phosphate. Protein N(pi)-phospho-L-histidine + D-Mannose <=> Protein histidine + D-Mannose 6-phosphate (R02630, EC 2.7.1.191). Catalysed by mannose PTS system EIIC component: PW252_05580, PW252_09230.
  CMP <=> Cytidine. ATP + Cytidine <=> ADP + CMP (R00513, EC 2.7.1.48). Catalysed by uridine kinase: udk (PW252_03215).
  CMP <=> Cytidine. UTP + Cytidine <=> UDP + CMP (R00516). Catalysed by uridine kinase: udk.
  CMP <=> Cytidine. GTP + Cytidine <=> GDP + CMP (R00517, EC 2.7.1.48). Catalysed by uridine kinase: udk.
  CMP <=> Cytidine. dATP + Cytidine <=> dADP + CMP (R01548). Catalysed by uridine kinase: udk.
  CMP <=> Cytidine. dGTP + Cytidine <=> dGDP + CMP (R02091). Catalysed by uridine kinase: udk.
  CMP <=> Cytidine. dCTP + Cytidine <=> dCDP + CMP (R02371). Catalysed by uridine kinase: udk.
  CMP <=> Cytidine. dUTP + Cytidine <=> dUDP + CMP (R02372). Catalysed by uridine kinase: udk.
  CDP <=> CMP. ATP + CMP <=> ADP + CDP (R00512, EC 2.7.4.25). Catalysed by CMP/dCMP kinase: cmk (PW252_04445).
  dUDP <=> dUMP. ATP + dUMP <=> ADP + dUDP (R02098, EC 2.7.4.9). Catalysed by dTMP kinase: tmk.
  dUTP <=> UTP. UTP + Formate <=> dUTP + CO2 + H2O (R11635, EC 1.1.98.6). Catalysed by ribonucleoside-triphosphate reductase (formate): nrdD.
  CTP <=> dCTP. CTP + Formate <=> dCTP + CO2 + H2O (R11636, EC 1.1.98.6). Catalysed by ribonucleoside-triphosphate reductase (formate): nrdD.
  Hydroxyproline <=> L-1-Pyrroline-3-hydroxy-5-carboxylate. Hydroxyproline + NAD+ <=> L-1-Pyrroline-3-hydroxy-5-carboxylate + NADH + H+ (R03291, EC 1.5.1.2). Catalysed by pyrroline-5-carboxylate reductase: proC.
  Hydroxyproline <=> L-1-Pyrroline-3-hydroxy-5-carboxylate. Hydroxyproline + NADP+ <=> L-1-Pyrroline-3-hydroxy-5-carboxylate + NADPH + H+ (R03293, EC 1.5.1.2). Catalysed by pyrroline-5-carboxylate reductase: proC.
  UMP <=> Uracil. UMP + Diphosphate <=> Uracil + 5-Phospho-alpha-D-ribose 1-diphosphate (R00966, EC 2.4.2.9). Catalysed by uracil phosphoribosyltransferase: upp (PW252_07770); pyrimidine operon attenuation protein / uracil phosphoribosyltransferase: pyrR (PW252_06135).
  UMP <=> Uridine. UTP + Uridine <=> UDP + UMP (R00967). Catalysed by uridine kinase: udk.
  UMP <=> Uridine. GTP + Uridine <=> GDP + UMP (R00968, EC 2.7.1.48). Catalysed by uridine kinase: udk.
  UMP <=> Uridine. ITP + Uridine <=> IDP + UMP (R00970). Catalysed by uridine kinase: udk.
  UMP <=> Uridine. dGTP + Uridine <=> dGDP + UMP (R01880). Catalysed by uridine kinase: udk.
  UMP <=> Uridine. dTTP + Uridine <=> dTDP + UMP (R02097). Catalysed by uridine kinase: udk.
  UMP <=> Uridine. dCTP + Uridine <=> dCDP + UMP (R02327). Catalysed by uridine kinase: udk.
  UMP <=> Uridine. dUTP + Uridine <=> dUDP + UMP (R02332). Catalysed by uridine kinase: udk.
  Thiamin diphosphate <=> Thiamin monophosphate. Thiamin diphosphate + H2O <=> Thiamin monophosphate + Orthophosphate (R00615, EC 3.6.1.-). Catalysed by ribosome biogenesis GTPase / thiamine phosphate phosphatase: rsgA.
  Thiamin diphosphate <=> Thiamin triphosphate. Thiamin diphosphate + ADP <=> Thiamin triphosphate + AMP (R11319, EC 2.7.4.3). Catalysed by adenylate kinase: PW252_00495.
  L-Homocysteine <=> L-Methionine. S-Methyl-L-methionine + L-Homocysteine <=> 2 L-Methionine (R11063, EC 2.1.1.10). Catalysed by homocysteine S-methyltransferase: mmuM (PW252_10290).
  UDP-N-acetylmuramoyl-L-alanyl-D-glutamyl-6-carboxy-L-lysyl-D-alanyl-D-alanine <=> Undecaprenyl-diphospho-N-acetylmuramoyl-L-alanyl-D-glutamyl-meso-2,6-diaminopimeloyl-D-alanyl-D-alanine. UDP-N-acetylmuramoyl-L-alanyl-D-glutamyl-6-carboxy-L-lysyl-D-alanyl-D-alanine + di-trans,poly-cis-Undecaprenyl phosphate <=> UMP + Undecaprenyl-diphospho-N-acetylmuramoyl-L-alanyl-D-glutamyl-meso-2,6-diaminopimeloyl-D-alanyl-D-alanine (R05630, EC 2.7.8.13). Catalysed by phospho-N-acetylmuramoyl-pentapeptide-transferase: mraY (PW252_09075).
  Nicotinate D-ribonucleoside <=> Nicotinate. Nicotinate D-ribonucleoside + Orthophosphate <=> Nicotinate + alpha-D-Ribose 1-phosphate + H+ (R02295, EC 2.4.2.1). Catalysed by purine-nucleoside phosphorylase: deoD.
  dGDP <=> dGTP. dGTP + Pyruvate <=> dGDP + Phosphoenolpyruvate (R01858, EC 2.7.1.40). Catalysed by pyruvate kinase: pyk.
  dGDP <=> dGMP. ATP + dGMP <=> ADP + dGDP (R02090, EC 2.7.4.8). Catalysed by guanylate kinase: gmk.
  dCDP <=> dCMP. ATP + dCMP <=> ADP + dCDP (R01665, EC 2.7.4.25). Catalysed by CMP/dCMP kinase: cmk.
  L-Alanine <=> Pyruvate. L-Alanine + NAD+ + H2O <=> Pyruvate + Ammonia + NADH + H+ (R00396, EC 1.4.1.1). Catalysed by alanine dehydrogenase: ald (PW252_00925).
  L-Alanine <=> D-Alanine (R00401, EC 5.1.1.1). Catalysed by alanine racemase: alr (PW252_09335).
  L-Citrulline <=> L-Arginine. L-Arginine + H2O <=> L-Citrulline + Ammonia (R00552, EC 3.5.3.6). Catalysed by arginine deiminase: arcA (PW252_03755).
  O-Phospho-L-serine <=> L-Cysteine. O-Phospho-L-serine + Hydrogen sulfide <=> L-Cysteine + Orthophosphate (R07274, EC 2.5.1.47). Catalysed by cysteine synthase: cysK.
  Biotin <=> Biotinyl-5'-AMP. ATP + Biotin <=> Diphosphate + Biotinyl-5'-AMP (R01074, EC 6.3.4.15). Catalysed by BirA family transcriptional regulator, biotin operon repressor / biotin---[acetyl-CoA-carboxylase] ligase: birA (PW252_03255).
  Biotinyl-5'-AMP <=> Holo-[carboxylase]. Biotinyl-5'-AMP + Apo-[carboxylase] <=> AMP + Holo-[carboxylase] (R05145, EC 6.3.4.15). Catalysed by BirA family transcriptional regulator, biotin operon repressor / biotin---[acetyl-CoA-carboxylase] ligase: birA.
  Maltose <=> D-Glucose. Amylose + n D-Glucose <=> n Maltose (R05196, EC 2.4.1.25). Catalysed by 4-alpha-glucanotransferase: malQ.
  D-Tagatose 6-phosphate <=> D-Tagatose 1,6-bisphosphate. D-Tagatose 6-phosphate + ATP <=> D-Tagatose 1,6-bisphosphate + ADP (R03236, EC 2.7.1.11). Catalysed by 6-phosphofructokinase 1: pfkA.
  D-Tagatose 1,6-bisphosphate <=> D-Glyceraldehyde 3-phosphate. D-Tagatose 1,6-bisphosphate <=> Glycerone phosphate + D-Glyceraldehyde 3-phosphate (R01069, EC 4.1.2.40). Catalysed by tagatose 1,6-diphosphate aldolase: lacD (PW252_01590), lacD (PW252_04505).
  D-Tagatose 6-phosphate <=> D-Tagatose 1,6-bisphosphate. CTP + D-Tagatose 6-phosphate <=> CDP + D-Tagatose 1,6-bisphosphate (R03237, EC 2.7.1.11). Catalysed by 6-phosphofructokinase 1: pfkA.
  D-Tagatose 6-phosphate <=> D-Tagatose 1,6-bisphosphate. UTP + D-Tagatose 6-phosphate <=> UDP + D-Tagatose 1,6-bisphosphate (R03238, EC 2.7.1.11). Catalysed by 6-phosphofructokinase 1: pfkA.
  D-Tagatose 6-phosphate <=> D-Tagatose 1,6-bisphosphate. ITP + D-Tagatose 6-phosphate <=> IDP + D-Tagatose 1,6-bisphosphate (R03239, EC 2.7.1.11). Catalysed by 6-phosphofructokinase 1: pfkA.
  Glycerone <=> Glycerone phosphate. Phosphoenolpyruvate + Glycerone <=> Pyruvate + Glycerone phosphate (R01012, EC 2.7.1.121). Catalysed by phosphoenolpyruvate---glycerone phosphotransferase subunit DhaK: dhaK (PW252_01215); phosphoenolpyruvate---glycerone phosphotransferase subunit DhaL: dhaL (PW252_01210); phosphoenolpyruvate---glycerone phosphotransferase subunit DhaM: dhaM (PW252_01205).
  Agmatine <=> N-Carbamoylputrescine. Agmatine + H2O <=> N-Carbamoylputrescine + Ammonia (R01416, EC 3.5.3.12). Catalysed by agmatine deiminase: aguA (PW252_07115).
  N-Carbamoylputrescine <=> Putrescine. N-Carbamoylputrescine + H2O <=> Putrescine + CO2 + Ammonia (R01152, EC 3.5.1.53). Catalysed by N-carbamoylputrescine amidase: aguB (PW252_07110).
  N1-[(S)-3-amino-3-carboxypropyl]agmatine <=> N1-(3-Aminopropyl)agmatine. N1-[(S)-3-amino-3-carboxypropyl]agmatine <=> N1-(3-Aminopropyl)agmatine + CO2 (R13284, EC 4.1.1.127). Catalysed by carboxyaminopropylagmatine decarboxylase: nspC (PW252_07120).
  3,4-Dihydroxymandelaldehyde <=> 3,4-Dihydroxyphenylethyleneglycol. 3,4-Dihydroxyphenylethyleneglycol + NAD+ <=> 3,4-Dihydroxymandelaldehyde + NADH + H+ (R04880, EC 1.1.1.1). Catalysed by acetaldehyde dehydrogenase / alcohol dehydrogenase: adhE; alcohol dehydrogenase, propanol-preferring: adhP.
  Lactose 6'-phosphate <=> D-Galactose 6-phosphate. Lactose 6'-phosphate + H2O <=> beta-D-Glucose + D-Galactose 6-phosphate (R03256, EC 3.2.1.85). Catalysed by 6-phospho-beta-galactosidase: lacG (PW252_01610).
  D-Galactose 6-phosphate <=> D-Tagatose 6-phosphate (R03240, EC 5.3.1.26). Catalysed by galactose-6-phosphate isomerase: lacA (PW252_01575), lacB (PW252_01580).
  sn-Glycerol 3-phosphate <=> Glycerone phosphate. sn-Glycerol 3-phosphate + Oxygen <=> Glycerone phosphate + Hydrogen peroxide (R00846, EC 1.1.3.21). Catalysed by alpha-glycerophosphate oxidase: glpO (PW252_04700).
  sn-Glycerol 3-phosphate <=> Glycerol. ATP + Glycerol <=> ADP + sn-Glycerol 3-phosphate (R00847, EC 2.7.1.30). Catalysed by glycerol kinase: glpK (PW252_04695).
  sn-Glycerol 3-phosphate <=> 1-Acyl-sn-glycerol 3-phosphate. Acyl phosphate + sn-Glycerol 3-phosphate <=> 1-Acyl-sn-glycerol 3-phosphate + Orthophosphate (R12241, EC 2.3.1.275). Catalysed by acyl phosphate:glycerol-3-phosphate acyltransferase: plsY (PW252_06330).
  Diglucosyldiacylglycerol <=> Glycerophosphoglycoglycerolipid. Phosphatidylglycerol + Diglucosyldiacylglycerol <=> 1,2-Diacyl-sn-glycerol + Glycerophosphoglycoglycerolipid (R05081, EC 2.7.8.20). Catalysed by lipoteichoic acid synthase: PW252_04470.
  1,2-Diacyl-3-alpha-D-glucosyl-sn-glycerol <=> alpha-Kojibiosyldiacylglycerol. UDP-glucose + 1,2-Diacyl-3-alpha-D-glucosyl-sn-glycerol <=> UDP + alpha-Kojibiosyldiacylglycerol (R05164, EC 2.4.1.208). Catalysed by 1,2-diacylglycerol-3-alpha-glucose alpha-1,2-glucosyltransferase: PW252_03920.
  alpha-Kojibiosyldiacylglycerol <=> Glycerophosphoglycoglycerolipid. Phosphatidylglycerol + alpha-Kojibiosyldiacylglycerol <=> 1,2-Diacyl-sn-glycerol + Glycerophosphoglycoglycerolipid (R10849, EC 2.7.8.20). Catalysed by lipoteichoic acid synthase: PW252_04470.
  N-Acetyl-D-glucosamine 6-phosphate <=> D-Glucosamine 6-phosphate. N-Acetyl-D-glucosamine 6-phosphate + H2O <=> D-Glucosamine 6-phosphate + Acetate (R02059, EC 3.5.1.25). Catalysed by N-acetylglucosamine-6-phosphate deacetylase: nagA (PW252_04500).
  Ethanolamine <=> Acetaldehyde. Ethanolamine <=> Acetaldehyde + Ammonia (R00749, EC 4.3.1.7). Catalysed by ethanolamine ammonia-lyase small subunit: eutC (PW252_06595); ethanolamine utilization protein EutA: eutA (PW252_06605).
  CDP-diacylglycerol <=> Phosphatidylglycerophosphate. CDP-diacylglycerol + sn-Glycerol 3-phosphate <=> CMP + Phosphatidylglycerophosphate (R01801, EC 2.7.8.5). Catalysed by CDP-diacylglycerol---glycerol-3-phosphate 3-phosphatidyltransferase: pgsA (PW252_11110).
  Cardiolipin <=> Phosphatidylglycerol. 2 Phosphatidylglycerol <=> Cardiolipin + Glycerol (R07390, EC 2.7.8.-). Catalysed by cardiolipin synthase A/B: cls (PW252_04285).
  Glutathione disulfide <=> Glutathione. 2 Glutathione + NADP+ <=> Glutathione disulfide + NADPH + H+ (R00115, EC 1.8.1.7). Catalysed by glutathione reductase (NADPH): gorA (PW252_08615).
  4-Hydroxy-2-oxoglutarate <=> Glyoxylate. 4-Hydroxy-2-oxoglutarate <=> Pyruvate + Glyoxylate (R00470, EC 4.1.3.42). Catalysed by 2-dehydro-3-deoxyphosphogluconate aldolase / (4S)-4-hydroxy-2-oxoglutarate aldolase: eda.
  L-Asparagine <=> L-Aspartate. ATP + L-Aspartate + Ammonia <=> AMP + Diphosphate + L-Asparagine (R00483, EC 6.3.1.1). Catalysed by aspartate--ammonia ligase: asnA (PW252_02685).
  ITP <=> IDP. ATP + IDP <=> ADP + ITP (R00722, EC 2.7.4.6). Catalysed by nucleoside-diphosphate kinase: ndk.
  Ethanol <=> Acetaldehyde. Ethanol + NAD+ <=> Acetaldehyde + NADH + H+ (R00754, EC 1.1.1.1). Catalysed by acetaldehyde dehydrogenase / alcohol dehydrogenase: adhE; alcohol dehydrogenase, propanol-preferring: adhP.
  Butanal <=> Butanoyl-CoA. Butanal + CoA + NAD+ <=> Butanoyl-CoA + NADH + H+ (R01172, EC 1.2.1.10). Catalysed by acetaldehyde dehydrogenase (acetylating): PW252_06580; acetaldehyde dehydrogenase / alcohol dehydrogenase: adhE.
  O-Acetyl-L-homoserine <=> L-Homoserine. Acetyl-CoA + L-Homoserine <=> CoA + O-Acetyl-L-homoserine (R01776, EC 2.3.1.31). Catalysed by homoserine O-succinyltransferase/O-acetyltransferase: metA.
  Nicotinamide-beta-riboside <=> Nicotinamide. Nicotinamide-beta-riboside + Orthophosphate <=> Nicotinamide + alpha-D-Ribose 1-phosphate (R02294, EC 2.4.2.1). Catalysed by purine-nucleoside phosphorylase: deoD.
  Nicotinamide D-ribonucleotide <=> NAD+. ATP + Nicotinamide D-ribonucleotide <=> Diphosphate + NAD+ (R00137, EC 2.7.7.18). Catalysed by nicotinate-nucleotide adenylyltransferase: PW252_01905.
  Deoxyuridine <=> Uracil. Deoxyuridine + Orthophosphate <=> Uracil + 2-Deoxy-D-ribose 1-phosphate (R02484, EC 2.4.2.1). Catalysed by purine-nucleoside phosphorylase: deoD.
  2-Deoxy-D-ribose 5-phosphate <=> D-Glyceraldehyde 3-phosphate. 2-Deoxy-D-ribose 5-phosphate <=> D-Glyceraldehyde 3-phosphate + Acetaldehyde (R01066, EC 4.1.2.4). Catalysed by deoxyribose-phosphate aldolase: deoC (PW252_05030).
  (3R)-3-Hydroxyacyl-[acyl-carrier protein] <=> trans-2,3-Dehydroacyl-[acyl-carrier protein]. (3R)-3-Hydroxyacyl-[acyl-carrier protein] <=> trans-2,3-Dehydroacyl-[acyl-carrier protein] + H2O (R10208, EC 4.2.1.59). Catalysed by 3-hydroxyacyl-[acyl-carrier-protein] dehydratase: fabZ.
  UDP-N-acetylmuramoyl-L-alanine <=> UDP-N-acetylmuramoyl-L-alanyl-D-glutamate. ATP + UDP-N-acetylmuramoyl-L-alanine + D-Glutamate <=> ADP + Orthophosphate + UDP-N-acetylmuramoyl-L-alanyl-D-glutamate (R02783, EC 6.3.2.9). Catalysed by UDP-N-acetylmuramoylalanine--D-glutamate ligase: murD (PW252_02705).
  UDPMurNAc(oyl-L-Ala-D-gamma-Glu-L-Lys-D-Ala-D-Ala) <=> MurAc(oyl-L-Ala-D-gamma-Glu-L-Lys-D-Ala-D-Ala)-diphospho-undecaprenol. UDPMurNAc(oyl-L-Ala-D-gamma-Glu-L-Lys-D-Ala-D-Ala) + di-trans,poly-cis-Undecaprenyl phosphate <=> UMP + MurAc(oyl-L-Ala-D-gamma-Glu-L-Lys-D-Ala-D-Ala)-diphospho-undecaprenol (R05629, EC 2.7.8.13). Catalysed by phospho-N-acetylmuramoyl-pentapeptide-transferase: mraY.
  Pantetheine <=> Pantetheine 4'-phosphate. ATP + Pantetheine <=> ADP + Pantetheine 4'-phosphate (R02971, EC 2.7.1.33). Catalysed by type I pantothenate kinase: coaA.
  UDP-N-acetylmuramoyl-L-alanine <=> UDP-N-acetylmuramate. ATP + UDP-N-acetylmuramate + L-Alanine <=> ADP + Orthophosphate + UDP-N-acetylmuramoyl-L-alanine (R03193, EC 6.3.2.8). Catalysed by UDP-N-acetylmuramate--alanine ligase: murC (PW252_08985).
  2',3'-Cyclic AMP <=> 3'-AMP. 2',3'-Cyclic AMP + H2O <=> 3'-AMP (R03537, EC 3.1.4.16). Catalysed by 2',3'-cyclic-nucleotide 2'-phosphodiesterase / 3'-nucleotidase: PW252_10720.
  3'-AMP <=> Adenosine. 3'-AMP + H2O <=> Adenosine + Orthophosphate (R01562, EC 3.1.3.6). Catalysed by 2',3'-cyclic-nucleotide 2'-phosphodiesterase / 3'-nucleotidase: PW252_10720.
  2',3'-Cyclic UMP <=> 3'-UMP. 2',3'-Cyclic UMP + H2O <=> 3'-UMP (R03538, EC 3.1.4.16). Catalysed by 2',3'-cyclic-nucleotide 2'-phosphodiesterase / 3'-nucleotidase: PW252_10720.
  3'-UMP <=> Uridine. 3'-UMP + H2O <=> Uridine + Orthophosphate (R01877, EC 3.1.3.6). Catalysed by 2',3'-cyclic-nucleotide 2'-phosphodiesterase / 3'-nucleotidase: PW252_10720.
  Carbamate <=> Carbamoyl phosphate. ATP + Carbamate <=> ADP + Carbamoyl phosphate (R01395, EC 6.3.5.5). Catalysed by carbamoyl-phosphate synthase large subunit: carB.
  L-Selenocysteine <=> L-Alanine + Hydrogen selenide. L-Selenocysteine + Reduced acceptor <=> Hydrogen selenide + L-Alanine + Acceptor (R03599, EC 4.4.1.16). Catalysed by cysteine desulfurase / selenocysteine lyase: PW252_09595.
  Glutaminyl-tRNA <=> L-Glutamyl-tRNA(Gln). Glutaminyl-tRNA + L-Glutamate + Orthophosphate + ADP <=> L-Glutamyl-tRNA(Gln) + L-Glutamine + ATP + H2O (R03905, EC 6.3.5.7). Catalysed by aspartyl-tRNA(Asn)/glutamyl-tRNA(Gln) amidotransferase subunit A: gatA (PW252_01850); aspartyl-tRNA(Asn)/glutamyl-tRNA(Gln) amidotransferase subunit B: gatB (PW252_01855); aspartyl-tRNA(Asn)/glutamyl-tRNA(Gln) amidotransferase subunit C: gatC (PW252_01845).
  L-Glutamyl-tRNA(Gln) <=> L-Glutamate. ATP + L-Glutamate + tRNA(Gln) <=> AMP + Diphosphate + L-Glutamyl-tRNA(Gln) (R03651, EC 6.1.1.24). Catalysed by nondiscriminating glutamyl-tRNA synthetase: gltX.
  2',3'-Cyclic CMP <=> 3'-CMP. 2',3'-Cyclic CMP + H2O <=> 3'-CMP (R03929, EC 3.1.4.16). Catalysed by 2',3'-cyclic-nucleotide 2'-phosphodiesterase / 3'-nucleotidase: PW252_10720.
  3'-CMP <=> Cytidine. 3'-CMP + H2O <=> Cytidine + Orthophosphate (R02370, EC 3.1.3.6). Catalysed by 2',3'-cyclic-nucleotide 2'-phosphodiesterase / 3'-nucleotidase: PW252_10720.
  Selenohomocysteine <=> L-Selenomethionine. Selenohomocysteine + 5-Methyltetrahydropteroyltri-L-glutamate <=> L-Selenomethionine + Tetrahydropteroyltri-L-glutamate (R09365, EC 2.1.1.14). Catalysed by 5-methyltetrahydropteroyltriglutamate--homocysteine methyltransferase: metE.
  L-Selenomethionine <=> Selenomethionyl-tRNA(Met). ATP + L-Selenomethionine + tRNA(Met) <=> AMP + Diphosphate + Selenomethionyl-tRNA(Met) (R04773, EC 6.1.1.10). Catalysed by methionyl-tRNA synthetase: metG (PW252_07450).
  D-Urobilinogen <=> Bilirubin beta-diglucuronide. Bilirubin beta-diglucuronide + 2 H2O + 3 Reduced acceptor <=> D-Urobilinogen + 2 D-Glucuronate + 3 Acceptor (R04979, EC 3.2.1.31). Catalysed by beta-glucuronidase: uidA.
  2',3'-Cyclic GMP <=> Guanosine 3'-phosphate. 2',3'-Cyclic GMP + H2O <=> Guanosine 3'-phosphate (R05135, EC 3.1.4.16). Catalysed by 2',3'-cyclic-nucleotide 2'-phosphodiesterase / 3'-nucleotidase: PW252_10720.
  Guanosine 3'-phosphate <=> Guanosine. Guanosine 3'-phosphate + H2O <=> Guanosine + Orthophosphate (R02148, EC 3.1.3.6). Catalysed by 2',3'-cyclic-nucleotide 2'-phosphodiesterase / 3'-nucleotidase: PW252_10720.
  trans-3-Chloroallyl aldehyde <=> trans-3-Chloro-2-propene-1-ol. trans-3-Chloro-2-propene-1-ol + NAD+ <=> trans-3-Chloroallyl aldehyde + NADH + H+ (R05233, EC 1.1.1.1). Catalysed by acetaldehyde dehydrogenase / alcohol dehydrogenase: adhE; alcohol dehydrogenase, propanol-preferring: adhP.
  cis-3-Chloroallyl aldehyde <=> cis-3-Chloro-2-propene-1-ol. cis-3-Chloro-2-propene-1-ol + NAD+ <=> cis-3-Chloroallyl aldehyde + NADH + H+ (R05234, EC 1.1.1.1). Catalysed by acetaldehyde dehydrogenase / alcohol dehydrogenase: adhE; alcohol dehydrogenase, propanol-preferring: adhP.
  Cobalt-precorrin 3 <=> Cobalt-precorrin 4. Cobalt-precorrin 3 + S-Adenosyl-L-methionine <=> Cobalt-precorrin 4 + S-Adenosyl-L-homocysteine (R05809, EC 2.1.1.131). Catalysed by precorrin-3B C17-methyltransferase / cobalt-factor III methyltransferase: cobJ.
  (R)-Lipoate <=> Lipoyl-AMP. ATP + (R)-Lipoate <=> Diphosphate + Lipoyl-AMP (R07770, EC 6.3.1.20). Catalysed by lipoate---protein ligase: PW252_09425.
  (R)-Lipoate <=> Enzyme N6-(lipoyl)lysine. ATP + (R)-Lipoate + [Lipoyl-carrier protein]-L-lysine <=> Protein N6-(lipoyl)lysine + AMP + Diphosphate (R11143, EC 6.3.1.20). Catalysed by lipoate---protein ligase: PW252_09425.
  Acyl-[acyl-carrier protein] <=> Acyl phosphate. Acyl-[acyl-carrier protein] + Orthophosphate <=> Acyl phosphate + Acyl-carrier protein (R12240, EC 2.3.1.274). Catalysed by phosphate acyltransferase: plsX (PW252_00200).
  (R)-Lipoate <=> Lipoylprotein. ATP + (R)-Lipoate + Glycine cleavage system H <=> Lipoylprotein + AMP + Diphosphate (R12433, EC 6.3.1.20). Catalysed by lipoate---protein ligase: PW252_09425.
  Dihydrolipoate <=> Dihydrolipoyl-AMP. ATP + Dihydrolipoate <=> Dihydrolipoyl-AMP + Diphosphate (R12434). Catalysed by lipoate---protein ligase: PW252_09425.
  Acyl-[acyl-carrier protein] + Malonyl-[acyl-carrier protein] <=> 3-Oxoacyl-[acyl-carrier protein] + CO2 + Acyl-carrier protein (R02768, EC 2.3.1.179). Catalysed by 3-oxoacyl-[acyl-carrier-protein] synthase II: fabF.

[Other genes on the map]
  pbp2b (PW252_03995): penicillin-binding protein 2B [K00687]
  atpB (PW252_07655): F-type H+-transporting ATPase subunit a [K02108]
  atpF (PW252_07650): F-type H+-transporting ATPase subunit b [K02109]
  atpA (PW252_07640): F-type H+/Na+-transporting ATPase subunit alpha [K02111; EC 7.1.2.2, 7.2.2.1]
  atpD (PW252_07630): F-type H+/Na+-transporting ATPase subunit beta [K02112; EC 7.1.2.2, 7.2.2.1]
  PW252_07625: F0F1 ATP synthase subunit epsilon [K02114]
  pbp1b (PW252_00655): penicillin-binding protein 1B [K03693]
  pbp1a (PW252_02045): penicillin-binding protein 1A [K05366; EC 2.4.99.28, 3.4.16.4]
  pbp3 (PW252_09580): serine-type D-Ala-D-Ala carboxypeptidase (penicillin-binding protein 5/6) [K07258; EC 3.4.16.4]
  ldcB (PW252_04770): zinc D-Ala-D-Ala carboxypeptidase [K07260; EC 3.4.17.14]
  pbp2X (PW252_09080): penicillin-binding protein 2X [K12556]

This pathway is Metabolic pathways - Streptococcus iners.
KEGG pathway sins01100

[Modules complete in this genome]
  Valine/isoleucine biosynthesis, pyruvate => valine / 2-oxobutanoate => isoleucine (M00019)
  Cysteine biosynthesis, serine => cysteine (M00021)
  De novo purine biosynthesis, PRPP + glutamine => IMP (M00048)
  Adenine ribonucleotide biosynthesis, IMP => ADP,ATP (M00049)
  Guanine ribonucleotide biosynthesis, IMP => GDP,GTP (M00050)
  Deoxyribonucleotide biosynthesis, ADP/GDP/CDP/UDP => dATP/dGTP/dCTP/dUTP (M00053)
  Histidine degradation, histidine => N-formiminoglutamate => glutamate (M00045)
  Glycolysis, core module involving three-carbon compounds (M00002)
  Glycolysis (Embden-Meyerhof pathway), glucose => pyruvate (M00001)
  Proline biosynthesis, glutamate => proline (M00015)
  Coenzyme A biosynthesis, pantothenate => CoA (M00120)
  Cobalamin biosynthesis, cobyrinate a,c-diamide => cobalamin (M00122)
  UDP-Glc biosynthesis, Glc => UDP-Glc (M00549)
  Ascorbate degradation, ascorbate => D-xylulose-5P (M00550)
  Galactose degradation, Leloir pathway, galactose => alpha-D-glucose-1P (M00632)
  UDP-Gal biosynthesis, Gal => UDP-Gal (M00554)
  Isoleucine biosynthesis, threonine => 2-oxobutanoate => isoleucine (M00570)
  F-type ATPase, prokaryotes and chloroplasts (M00157)
  Phosphate acetyltransferase-acetate kinase pathway, acetyl-CoA => acetate (M00579)
  Leucine biosynthesis, 2-oxoisovalerate => 2-oxoisocaproate (M00432)
  Fatty acid biosynthesis, elongation (M00083)
  Glycogen degradation, glycogen => glucose-6P (M00855)
  dTDP-L-Rha biosynthesis, Glc-1P => dTDP-L-Rha (M00793)
  Glycogen biosynthesis, glucose-1P => glycogen/starch (M00854)
  Pyrimidine deoxyribonucleotide biosynthesis, UDP => dTTP (M00938)
  UDP-GlcNAc biosynthesis, prokaryotes, Fru-6P => UDP-GlcNAc (M00909)
  UDP-MurNAc biosynthesis, Fru-6P => UDP-MurNAc (M00995)
  UDP-Galf biosynthesis, UDP-Glc => UDP-Galf (M01004)
